Pyruvate metabolism in Lactobacillus acidophilus ATCC 4796
Subsystem of Lactobacillus acidophilus ATCC 4796 (Tjmoutinho/Lactobacillus), a genome-scale metabolic model of Lactobacillus acidophilus ATCC 4796. It holds 8 reactions and 9 genes.
The model file names no subsystems; reactions are grouped by the subsystem or pathway that their identifiers have in BiGG, VMH, KEGG or MetaCyc, so a group may be only a fragment of its pathway.

- 2 Cytochrome c3+ + D-Lactate <-> Pyruvate + 2 H+ + 2 Cytochrome c2+ in the cytosol. (R)-Lactate:ferricytochrome-c 2-oxidoreductase (EC 1.1.2.4), encoded by 525306_._3_._peg_._1531.
- O2 + Phosphate + Pyruvate + H+ -> CO2 + H2O2 + Acetylphosphate in the cytosol. Pyruvate:oxygen 2-oxidoreductase (phosphorylating) (EC 1.2.3.3), encoded by 525306_._3_._peg_._1589.
- NAD + D-Lactate <-> NADH + Pyruvate + H+ in the cytosol. (R)-Lactate:NAD+ oxidoreductase (EC 1.1.1.28), encoded by 525306_._3_._peg_._1531 or 525306_._3_._peg_._1531.
- 2 Cytochrome c3+ + L-Lactate <-> Pyruvate + 2 H+ + 2 Cytochrome c2+ in the cytosol. (S)-Lactate:ferricytochrome-c 2-oxidoreductase (EC 1.1.2.3), encoded by 525306_._3_._peg_._1359 or 525306_._3_._peg_._46 or 525306_._3_._peg_._584.
- Phosphate + Oxaloacetate + H+ <-> H2O + CO2 + Phosphoenolpyruvate in the cytosol. phosphate:oxaloacetate carboxy-lyase (adding phosphate;phosphoenolpyruvate-forming) (EC 4.1.1.31), encoded by 525306_._3_._peg_._794.
- Oxaloacetate + H+ -> CO2 + Pyruvate in the cytosol. oxaloacetate carboxy-lyase (pyruvate-forming) (EC 1.1.1.38, 1.1.1.40, 4.1.1.112), encoded by 525306_._3_._peg_._870.
- NAD + L-Malate -> NADH + CO2 + Pyruvate in the cytosol. (S)-malate:NAD+ oxidoreductase (decarboxylating) (EC 1.1.1.38, 1.1.1.39), encoded by 525306_._3_._peg_._778.
- L-Lactate <-> Formate + Acetaldehyde in the cytosol. (S)-lactate acetaldehyde-lyase (formate-forming) (EC 4.1.2.36), encoded by 525306_._3_._peg_._1479.

Genes: 525306_._3_._peg_._1589, 525306_._3_._peg_._1531, 525306_._3_._peg_._794, 525306_._3_._peg_._870, 525306_._3_._peg_._1359, 525306_._3_._peg_._46, 525306_._3_._peg_._584, 525306_._3_._peg_._778, 525306_._3_._peg_._1479